A KEGG organism pathway
Organism: Enterobacter cloacae GGT036 (Prokaryotes > Bacteria > Enterobacteria > Enterobacter)
Projected from a reference pathway through KEGG orthologs, so not all of it need apply to this organism.

Reaction sequence 1
Step 1: L-Glutamine => Carbamoyl phosphate. 2 ATP + L-Glutamine + HCO3- + H2O <=> 2 ADP + Orthophosphate + L-Glutamate + Carbamoyl phosphate (R00575, EC 6.3.5.5). Catalysed by carbamoyl-phosphate synthase large subunit: EC036_06700; carbamoyl-phosphate synthase small subunit: EC036_06690.
Step 2: Carbamoyl phosphate => N-Carbamoyl-L-aspartate. Carbamoyl phosphate + L-Aspartate <=> Orthophosphate + N-Carbamoyl-L-aspartate (R01397, EC 2.1.3.2). Catalysed by aspartate carbamoyltransferase catalytic subunit: EC036_04900; aspartate carbamoyltransferase regulatory subunit: EC036_04890.
Step 3: N-Carbamoyl-L-aspartate <=> (S)-Dihydroorotate. (S)-Dihydroorotate + H2O <=> N-Carbamoyl-L-aspartate (R01993, EC 3.5.2.3). Catalysed by dihydroorotase: EC036_04750, EC036_16190.
Step 4: (S)-Dihydroorotate <=> Orotate. (S)-Dihydroorotate + Quinone <=> Orotate + Hydroquinone (R01868, EC 1.3.5.2). Catalysed by dihydroorotate dehydrogenase: EC036_14980.
Step 5: Orotate + 5-Phospho-alpha-D-ribose 1-diphosphate <=> Orotidine 5'-phosphate. Orotidine 5'-phosphate + Diphosphate <=> Orotate + 5-Phospho-alpha-D-ribose 1-diphosphate (R01870, EC 2.4.2.10). Catalysed by orotate phosphoribosyltransferase: EC036_01180.
Step 6: Orotidine 5'-phosphate => UMP. Orotidine 5'-phosphate <=> UMP + CO2 (R00965, EC 4.1.1.23). Catalysed by orotidine-5'-phosphate decarboxylase: EC036_24250.

Reaction sequence 2
Step 1: UDP => dUDP. dUDP + Thioredoxin disulfide + H2O <=> Thioredoxin + UDP (R02018, EC 1.17.4.1). Catalysed by ribonucleoside-diphosphate reductase alpha chain: EC036_30820, EC036_34380; ribonucleoside-diphosphate reductase beta chain: EC036_30830, EC036_34390.
Step 2: dUDP <=> dUTP. ATP + dUDP <=> ADP + dUTP (R02331, EC 2.7.4.6). Catalysed by nucleoside-diphosphate kinase: EC036_32860.
Step 3: dUTP => dUMP. dUTP + H2O <=> dUMP + Diphosphate (R02100, EC 3.6.1.23). Catalysed by dUTP diphosphatase: EC036_01200.
Step 4: dUMP => dTMP. dUMP + 5,10-Methylenetetrahydrofolate <=> Dihydrofolate + dTMP (R02101, EC 2.1.1.45). Catalysed by thymidylate synthase: EC036_35700.
Step 5: dTMP => dTDP. ATP + dTMP <=> ADP + dTDP (R02094, EC 2.7.4.9). Catalysed by dTMP kinase: EC036_16560.
Step 6: dTDP <=> dTTP. ATP + dTDP <=> ADP + dTTP (R02093, EC 2.7.4.6). Catalysed by nucleoside-diphosphate kinase: EC036_32860.

Reaction sequence 3
Step 1: UMP <=> UDP. ATP + UMP <=> ADP + UDP (R00158, EC 2.7.4.22). Catalysed by uridylate kinase: EC036_08000.
Step 2: UDP <=> UTP. ATP + UDP <=> ADP + UTP (R00156, EC 2.7.4.6). Catalysed by nucleoside-diphosphate kinase: EC036_32860.
Step 3: UTP => CTP. ATP + UTP + Ammonia <=> ADP + Orthophosphate + CTP (R00571, EC 6.3.4.2). Catalysed by CTP synthase: EC036_35350. Alternatively: ATP + UTP + L-Glutamine + H2O <=> ADP + Orthophosphate + CTP + L-Glutamate (R00573, EC 6.3.4.2). Catalysed by CTP synthase: EC036_35350.
Step 4: CTP <=> CDP. ATP + CDP <=> ADP + CTP (R00570, EC 2.7.4.6). Catalysed by nucleoside-diphosphate kinase: EC036_32860.

Reaction sequence 4
Step 1: Uracil => (Z)-3-Ureidoacrylate peracid. Uracil + Reduced FMN + Oxygen <=> (Z)-3-Ureidoacrylate peracid + FMN (R09936, EC 1.14.99.46). Catalysed by pyrimidine oxygenase: EC036_15740; flavin reductase: EC036_15690.
Step 2: (Z)-3-Ureidoacrylate peracid => (Z)-3-Peroxyaminoacrylate. (Z)-3-Ureidoacrylate peracid + H2O <=> (Z)-3-Peroxyaminoacrylate + Carbamate (R09947, EC 3.5.1.110). Catalysed by ureidoacrylate peracid hydrolase: EC036_15730.
Step 3: (Z)-3-Peroxyaminoacrylate <=> Aminoacrylate (R09982). Catalysed by aminoacrylate peracid reductase: EC036_15720.
Step 4: Aminoacrylate => 3-Oxopropanoate. Aminoacrylate + H2O <=> 3-Oxopropanoate + Ammonia (R09983, EC 3.5.1.-). Catalysed by aminoacrylate hydrolase: EC036_15710.
Step 5: 3-Oxopropanoate => 3-Hydroxypropanoate. 3-Hydroxypropanoate + NADP+ <=> 3-Oxopropanoate + NADPH + H+ (R09289, EC 1.1.1.-). Catalysed by 3-hydroxypropanoate dehydrogenase: EC036_15700; 3-hydroxy acid dehydrogenase / malonic semialdehyde reductase: EC036_19900.

Reaction sequence 5
Step 1: ADP => dADP. dADP + Thioredoxin disulfide + H2O <=> Thioredoxin + ADP (R02017, EC 1.17.4.1). Catalysed by ribonucleoside-diphosphate reductase alpha chain: EC036_30820, EC036_34380; ribonucleoside-diphosphate reductase beta chain: EC036_30830, EC036_34390.
Step 2: dADP => dATP. ATP + dADP <=> ADP + dATP (R01137, EC 2.7.4.6). Catalysed by nucleoside-diphosphate kinase: EC036_32860.
Step 3: New starting compound: GDP => dGDP. dGDP + Thioredoxin disulfide + H2O <=> GDP + Thioredoxin (R02019, EC 1.17.4.1). Catalysed by ribonucleoside-diphosphate reductase alpha chain: EC036_30820, EC036_34380; ribonucleoside-diphosphate reductase beta chain: EC036_30830, EC036_34390.
Step 4: dGDP => dGTP. ATP + dGDP <=> ADP + dGTP (R01857, EC 2.7.4.6). Catalysed by nucleoside-diphosphate kinase: EC036_32860.
Step 5: New starting compound: CDP => dCDP. dCDP + Thioredoxin disulfide + H2O <=> Thioredoxin + CDP (R02024, EC 1.17.4.1). Catalysed by ribonucleoside-diphosphate reductase alpha chain: EC036_30820, EC036_34380; ribonucleoside-diphosphate reductase beta chain: EC036_30830, EC036_34390.
Step 6: dCDP <=> dCTP. ATP + dCDP <=> ADP + dCTP (R02326, EC 2.7.4.6). Catalysed by nucleoside-diphosphate kinase: EC036_32860.
Step 7: New starting compound: UDP => dUDP. Reaction R02018 (EC036_30820, EC036_34380, EC036_30830, EC036_34390), as in step 1 of reaction sequence 2.
Step 8: dUDP <=> dUTP. Reaction R02331 (EC036_32860), as in step 2 of reaction sequence 2.

Further reactions
  Uracil => UMP. UMP + Diphosphate <=> Uracil + 5-Phospho-alpha-D-ribose 1-diphosphate (R00966, EC 2.4.2.9). Catalysed by uracil phosphoribosyltransferase: EC036_32460.
  UMP => Uridine. UMP + H2O <=> Uridine + Orthophosphate (R00963, EC 3.1.3.5, 3.1.3.-). Catalysed by 5'-nucleotidase: EC036_12220; 5'/3'-nucleotidase: EC036_35140; pyrimidine 5'-nucleotidase: EC036_06180; 5'-nucleotidase / UDP-sugar diphosphatase: EC036_10550.
  Uridine => UMP. ATP + Uridine <=> ADP + UMP (R00964, EC 2.7.1.48). Catalysed by uridine kinase: EC036_29540.
  UMP => Uracil. UMP + H2O <=> Uracil + D-Ribose 5-phosphate (R12955, EC 3.2.2.10). Catalysed by pyrimidine/purine-5'-nucleotide nucleosidase: EC036_35490.
  Uridine => UMP. UTP + Uridine <=> UDP + UMP (R00967). Catalysed by uridine kinase: EC036_29540.
  Uridine => UMP. GTP + Uridine <=> GDP + UMP (R00968, EC 2.7.1.48). Catalysed by uridine kinase: EC036_29540.
  Uridine => UMP. ITP + Uridine <=> IDP + UMP (R00970). Catalysed by uridine kinase: EC036_29540.
  Uridine => Uracil. Uridine + H2O <=> Uracil + D-Ribose (R01080, EC 3.2.2.3, 3.2.2.8). Catalysed by pyrimidine-specific ribonucleoside hydrolase: EC036_12100.
  Uridine <=> Uracil. Uridine + Orthophosphate <=> Uracil + alpha-D-Ribose 1-phosphate (R01876, EC 2.4.2.2, 2.4.2.3). Catalysed by uridine phosphorylase: EC036_42700; purine/pyrimidine-nucleoside phosphorylase: EC036_09540.
  Uridine => UMP. dGTP + Uridine <=> dGDP + UMP (R01880). Catalysed by uridine kinase: EC036_29540.
  Uridine => UMP. dTTP + Uridine <=> dTDP + UMP (R02097). Catalysed by uridine kinase: EC036_29540.
  Uridine => UMP. dCTP + Uridine <=> dCDP + UMP (R02327). Catalysed by uridine kinase: EC036_29540.
  Uridine => UMP. dUTP + Uridine <=> dUDP + UMP (R02332). Catalysed by uridine kinase: EC036_29540.
  dUMP => dUDP. ATP + dUMP <=> ADP + dUDP (R02098, EC 2.7.4.9). Catalysed by dTMP kinase: EC036_16560.
  dUMP => Deoxyuridine. dUMP + H2O <=> Deoxyuridine + Orthophosphate (R02102, EC 3.1.3.5, 3.1.3.89, 3.1.3.-). Catalysed by 5'-nucleotidase: EC036_12220; 5'/3'-nucleotidase: EC036_35140; 5'-deoxynucleotidase: EC036_31220; pyrimidine 5'-nucleotidase: EC036_06180; 5'-nucleotidase / UDP-sugar diphosphatase: EC036_10550.
  Deoxyuridine => dUMP. ATP + Deoxyuridine <=> ADP + dUMP (R02099, EC 2.7.1.21). Catalysed by thymidine kinase: EC036_25430.
  Deoxyuridine <=> Uracil. Deoxyuridine + Orthophosphate <=> Uracil + 2-Deoxy-D-ribose 1-phosphate (R02484, EC 2.4.2.3, 2.4.2.4). Catalysed by uridine phosphorylase: EC036_42700; thymidine phosphorylase: EC036_06270.
  dTMP => Thymidine. dTMP + H2O <=> Thymidine + Orthophosphate (R01569, EC 3.1.3.5, 3.1.3.89, 3.1.3.-). Catalysed by 5'-nucleotidase: EC036_12220; 5'/3'-nucleotidase: EC036_35140; 5'-deoxynucleotidase: EC036_31220; pyrimidine 5'-nucleotidase: EC036_06180; 5'-nucleotidase / UDP-sugar diphosphatase: EC036_10550.
  Thymidine => dTMP. ATP + Thymidine <=> ADP + dTMP (R01567, EC 2.7.1.21). Catalysed by thymidine kinase: EC036_25430.
  dTMP => Thymine. dTMP + H2O <=> Thymine + 2-Deoxy-D-ribose 1-phosphate (R12956, EC 3.2.2.10). Catalysed by pyrimidine/purine-5'-nucleotide nucleosidase: EC036_35490.
  Thymidine <=> Thymine + 2-Deoxy-D-ribose 1-phosphate. Thymidine + Orthophosphate <=> Thymine + 2-Deoxy-D-ribose 1-phosphate (R01570, EC 2.4.2.2, 2.4.2.4). Catalysed by thymidine phosphorylase: EC036_06270; purine/pyrimidine-nucleoside phosphorylase: EC036_09540.
  dTTP => dTMP. dTTP + H2O <=> dTMP + Diphosphate (R11323, EC 3.6.1.9, 3.6.1.-). Catalysed by nucleoside triphosphate diphosphatase: EC036_35360; nucleoside triphosphate pyrophosphatase: EC036_40080.
  Ureidoacrylate => Aminoacrylate + Carbamate. Ureidoacrylate + H2O <=> Aminoacrylate + Carbamate (R09980, EC 3.5.1.110). Catalysed by ureidoacrylate peracid hydrolase: EC036_15730.
  UTP => UMP. UTP + H2O <=> UMP + Diphosphate (R00662, EC 3.6.1.9, 3.6.1.-). Catalysed by nucleoside triphosphate diphosphatase: EC036_35360; nucleoside triphosphate pyrophosphatase: EC036_40080; UTP pyrophosphatase: EC036_38660.
  UTP => dUTP. UTP + Formate <=> dUTP + CO2 + H2O (R11635, EC 1.1.98.6). Catalysed by ribonucleoside-triphosphate reductase (formate): EC036_04810.
  CTP => CMP. CTP + H2O <=> CMP + Diphosphate (R00515, EC 3.6.1.65, 3.6.1.9, 3.6.1.-). Catalysed by nucleoside triphosphate diphosphatase: EC036_35360; nucleoside triphosphate pyrophosphatase: EC036_40080; (d)CTP diphosphatase: EC036_17290.
  CMP => Cytosine. CMP + H2O <=> Cytosine + D-Ribose 5-phosphate (R00510, EC 3.2.2.10). Catalysed by pyrimidine/purine-5'-nucleotide nucleosidase: EC036_35490.
  Cytosine => Uracil. Cytosine + H2O <=> Uracil + Ammonia (R00974, EC 3.5.4.1). Catalysed by cytosine/creatinine deaminase: EC036_41110.
  Cytosine <=> Cytidine. Cytidine + Orthophosphate <=> Cytosine + alpha-D-Ribose 1-phosphate (R02296, EC 2.4.2.2). Catalysed by purine/pyrimidine-nucleoside phosphorylase: EC036_09540.
  Cytidine => CMP. ATP + Cytidine <=> ADP + CMP (R00513, EC 2.7.1.48). Catalysed by uridine kinase: EC036_29540.
  CMP => Cytidine. CMP + H2O <=> Cytidine + Orthophosphate (R00511, EC 3.1.3.5, 3.1.3.-). Catalysed by 5'-nucleotidase: EC036_12220; 5'/3'-nucleotidase: EC036_35140; pyrimidine 5'-nucleotidase: EC036_06180; 5'-nucleotidase / UDP-sugar diphosphatase: EC036_10550.
  Cytidine => CMP. UTP + Cytidine <=> UDP + CMP (R00516). Catalysed by uridine kinase: EC036_29540.
  CMP <=> CDP. ATP + CMP <=> ADP + CDP (R00512, EC 2.7.4.25). Catalysed by CMP/dCMP kinase: EC036_14690.
  dCTP => dCMP. dCTP + H2O <=> dCMP + Diphosphate (R01668, EC 3.6.1.65). Catalysed by (d)CTP diphosphatase: EC036_17290.
  dCMP => Deoxycytidine. dCMP + H2O <=> Deoxycytidine + Orthophosphate (R01664, EC 3.1.3.5, 3.1.3.89, 3.1.3.-). Catalysed by 5'-nucleotidase: EC036_12220; 5'/3'-nucleotidase: EC036_35140; 5'-deoxynucleotidase: EC036_31220; pyrimidine 5'-nucleotidase: EC036_06180; 5'-nucleotidase / UDP-sugar diphosphatase: EC036_10550.
  dCMP <=> dCDP. ATP + dCMP <=> ADP + dCDP (R01665, EC 2.7.4.25). Catalysed by CMP/dCMP kinase: EC036_14690.
  2'-Deoxy-5-hydroxymethylcytidine-5'-diphosphate => 2'-Deoxy-5-hydroxymethylcytidine-5'-triphosphate. 2'-Deoxy-5-hydroxymethylcytidine-5'-diphosphate + ATP <=> 2'-Deoxy-5-hydroxymethylcytidine-5'-triphosphate + ADP (R00139, EC 2.7.4.6). Catalysed by nucleoside-diphosphate kinase: EC036_32860.
  Deoxycytidine => Deoxyuridine. Deoxycytidine + H2O <=> Deoxyuridine + Ammonia (R02485, EC 3.5.4.5). Catalysed by cytidine deaminase: EC036_30220.
  dCTP => dUTP. dCTP + H2O <=> dUTP + Ammonia (R02325, EC 3.5.4.13). Catalysed by dCTP deaminase: EC036_29530.
  Cytidine => CMP. GTP + Cytidine <=> GDP + CMP (R00517, EC 2.7.1.48). Catalysed by uridine kinase: EC036_29540.
  Cytidine => CMP. dATP + Cytidine <=> dADP + CMP (R01548). Catalysed by uridine kinase: EC036_29540.
  Cytidine => Uridine. Cytidine + H2O <=> Uridine + Ammonia (R01878, EC 3.5.4.5). Catalysed by cytidine deaminase: EC036_30220.
  Cytidine => CMP. dGTP + Cytidine <=> dGDP + CMP (R02091). Catalysed by uridine kinase: EC036_29540.
  Cytidine => Cytosine. Cytidine + H2O <=> Cytosine + D-Ribose (R02137, EC 3.2.2.8). Catalysed by pyrimidine-specific ribonucleoside hydrolase: EC036_12100.
  Cytidine => CMP. dCTP + Cytidine <=> dCDP + CMP (R02371). Catalysed by uridine kinase: EC036_29540.
  Cytidine => CMP. dUTP + Cytidine <=> dUDP + CMP (R02372). Catalysed by uridine kinase: EC036_29540.
  CTP => dCTP. CTP + Formate <=> dCTP + CO2 + H2O (R11636, EC 1.1.98.6). Catalysed by ribonucleoside-triphosphate reductase (formate): EC036_04810.
  5-Methylcytosine => Thymine. 5-Methylcytosine + H2O <=> Thymine + Ammonia (R01411, EC 3.5.4.1). Catalysed by cytosine/creatinine deaminase: EC036_41110.
  2',3'-Cyclic UMP => 3'-UMP. 2',3'-Cyclic UMP + H2O <=> 3'-UMP (R03538, EC 3.1.4.16). Catalysed by 2',3'-cyclic-nucleotide 2'-phosphodiesterase / 3'-nucleotidase: EC036_04350.
  3'-UMP => Uridine. 3'-UMP + H2O <=> Uridine + Orthophosphate (R01877, EC 3.1.3.6). Catalysed by 2',3'-cyclic-nucleotide 2'-phosphodiesterase / 3'-nucleotidase: EC036_04350; 5'/3'-nucleotidase: EC036_35140.
  2',3'-Cyclic CMP => 3'-CMP. 2',3'-Cyclic CMP + H2O <=> 3'-CMP (R03929, EC 3.1.4.16). Catalysed by 2',3'-cyclic-nucleotide 2'-phosphodiesterase / 3'-nucleotidase: EC036_04350.
  3'-CMP => Cytidine. 3'-CMP + H2O <=> Cytidine + Orthophosphate (R02370, EC 3.1.3.6). Catalysed by 2',3'-cyclic-nucleotide 2'-phosphodiesterase / 3'-nucleotidase: EC036_04350; 5'/3'-nucleotidase: EC036_35140.

The pathway described above: Pyrimidine metabolism - Enterobacter cloacae GGT036
KEGG pathway eclg00240
Class: Metabolism > Nucleotide metabolism

Modules complete in this genome
  De novo pyrimidine biosynthesis, glutamine (+ PRPP) => UMP (M00051)
  Pyrimidine ribonucleotide biosynthesis, UMP => UDP/UTP,CDP/CTP (M00052)
  Deoxyribonucleotide biosynthesis, ADP/GDP/CDP/UDP => dATP/dGTP/dCTP/dUTP (M00053)
  Pyrimidine deoxyribonucleotide biosynthesis, UDP => dTTP (M00938)
  Pyrimidine degradation, uracil => 3-hydroxypropanoate (M00939)
